SRR9220513.asm1 (Gibbons-Lab/2021_microbiome_course_data): Transport of unknown mechanism
Organism: an organism or community that the file does not name
6 reactions and 1 gene.
The model file names no subsystems; reactions are grouped by the subsystem or pathway that their identifiers have in BiGG, VMH, KEGG or MetaCyc, so a group may be only a fragment of its pathway.

reaction | equation | compartment | EC | gene rule | PMID
4ABZt: 4 Aminobenzoate mitochondrial transport via diffusion | 4-Aminobenzoate [cytosol] <-> 4-Aminobenzoate [extracellular space] | several | - | - | -
ADtr: Acetamide transport, extracellular | Acetamide [extracellular space] -> Acetamide [cytosol] | several | - | - | -
BTNTe: Release of biotin across the basolatral membrane | Biotin [cytosol] <-> Biotin [extracellular space] | several | - | k141_190_68 | -
DH23t | 2,3-Dihydroxybenzoate [cytosol] + H+ [cytosol] -> 2,3-dihydroxybenzoate [extracellular space] | several | - | - | -
IBTOLt | Isobutanol [cytosol] -> Isobutanol [extracellular space] | several | - | - | -
PNTOte: Transport of (R)-Pantothenate | (R)-Pantothenate [extracellular space] <-> (R)-Pantothenate [cytosol] | several | - | - | -